benzimidazolyl adenosylcobamide biosynthesis from adenosylcobinamide-GDP in an organism or community that the file does not name
Subsystem of C_beijerinckii_791 (DriesClose/Validation-PaRMMoSaHN), a genome-scale metabolic model of an organism or community that the file does not name. It holds 6 reactions and 2 genes.

- Nicotinate ribonucleotide + Dimethylbenzimidazole ⇌ H+ + Niacin + alpha-Ribazole 5'-phosphate in the cytosol. Nicotinate-nucleotide:dimethylbenzimidazole phospho-D-ribosyltransferase (EC 2.4.2.21), encoded by HFBJIN_07065.
- H2O + alpha-Ribazole 5'-phosphate → Phosphate + alpha-Ribazole in the cytosol. alpha-ribazole 5-phosphate phosphatase (EC 3.1.3.73), no gene assigned.
- alpha-Ribazole + Adenosylcobinamide-GDP ⇌ H+ + GMP + Calomide in the cytosol. Adenosylcobalamin 5'-phosphate synthase (EC 2.7.8.26), encoded by HFBJIN_07080.
- Nicotinate ribonucleotide + 5-hydroxybenzimidazole → H+ + Niacin + N1-(5-Phospho-alpha-D-ribosyl)-5-hydroxybenzimidazole in the cytosol. Nicotinate-nucleotide 5-hydroxybenzimidazole phosphoribosyltransferase (EC 2.4.2.21), encoded by HFBJIN_07065.
- Adenosylcobinamide-GDP + N1-(5-Phospho-alpha-D-ribosyl)-5-hydroxybenzimidazole → H+ + GMP + Coalpha-[alpha-(5-hydroxybenzimidazolyl)]-Cobeta-adenosylcobamide 5'-phosphate in the cytosol. adenosylcobinamide-GDP ribazoletransferase (EC 2.7.8.26), encoded by HFBJIN_07080.
- H2O + Coalpha-[alpha-(5-hydroxybenzimidazolyl)]-Cobeta-adenosylcobamide 5'-phosphate → Phosphate + Coalpha-[alpha-(5-hydroxybenzimidazolyl)]-Cobeta-adenosylcobamide in the cytosol. adenosylcobalamin/?-ribazole phosphatase (EC 3.1.3.73), no gene assigned.

Genes: HFBJIN_07065, HFBJIN_07080